One subsystem of AGORA2 Bacillus cereus NVH0597 99, a genome-scale metabolic model of Bacillus cereus NVH0597 99, version 2.01: 5 reactions and 8 genes.

1. Dimethylallyltranstransferase, EC 2.5.1.1
   Dimethylallyl diphosphate + Isopentenyl diphosphate => Geranyl diphosphate + Diphosphate  (cytosol)
   Genes: unknown genes and BC059799_RS22710 and unknown gene

2. Geranyltranstransferase, EC 2.5.1.10
   Geranyl diphosphate + Isopentenyl diphosphate => Farnesyl diphosphate + Diphosphate  (cytosol)
   Genes: (unknown gene and BC059799_RS22710 and unknown genes or BC059799_RS22710

3. Farnesyltranstransferase, EC 2.5.1.29
   Farnesyl diphosphate + Isopentenyl diphosphate => 2-trans,6-trans,10-trans-geranylgeranyl diphosphate(3-) + Diphosphate  (cytosol)
   Genes: (BC059799_RS09605 or WP_000776082.1) or BC059799_RS09615

4. Farnesyltranstransferase (Trans, Trans, Cis-Geranylgeranyl Diphosphate-Generating), EC 2.5.1.-
   Farnesyl diphosphate + Isopentenyl diphosphate => Diphosphate + trans,trans,cis-Geranylgeranyl diphosphate  (cytosol)
   Genes: BC059799_RS26155

5. Squalene epoxidase (nad[c])
   proton + Nicotinamide adenine dinucleotide - reduced + O2 + squalene => (S)-2,3-epoxysqualene + Water + Nicotinamide adenine dinucleotide  (cytosol)
   Genes: WP_000746504.1 or WP_000082669.1 or WP_001991173.1

Subsystem: Cholesterol metabolism